One subsystem of AGORA2 Helicobacter pylori NQ367, a genome-scale metabolic model of Helicobacter pylori NQ367, version 2.01: 11 reactions and 13 genes.
Reactions are grouped by the subsystem they have in other AGORA2 strains.

1. acyl-carrier protein synthase, EC 2.7.8.7
   apoprotein + CoA -> acyl carrier protein + H+ + adenosine 3,5-bismonophosphate(4-)  (cytoplasm)
   Genes: HPNQ367_RS07205

2. 3-methyl-2-oxobutanoate hydroxymethyltransferase, EC 2.1.2.11
   3-methyl-2-oxobutanoate + H2O + 5,10-Methylenetetrahydrofolate -> 2-Dehydropantoate + 5,6,7,8-Tetrahydrofolate  (cytoplasm)
   Genes: HPNQ367_RS03475 or WP_000062722.1

3. 2 dehydropantoate 2 reductase, EC 1.1.1.169
   2-Dehydropantoate + H+ + NADPH <-> NADP+ + (R)-Pantoate  (cytoplasm)
   Genes: HPNQ367_RS03740 or WP_001207796.1

4. pantothenate synthase, EC 6.3.2.1
   beta-alanine + ATP + (R)-Pantoate -> AMP + H+ + (R)-Pantothenate + Diphosphate  (cytoplasm)
   Genes: HPNQ367_RS04200 or WP_000551033.1

5. Pantothenate Kinase, EC 2.7.1.33
   ATP + (R)-Pantothenate -> D-4-Phosphopantothenate + ADP + H+  (cytoplasm)
   Genes: WP_025446915.1 or WP_033607773.1 or WP_033607773.1 or WP_025446915.1

6. Phosphopantothenate-Cysteine Ligase, EC 6.3.2.-, 6.3.2.5
   D-4-Phosphopantothenate + ATP + L-cysteine -> N-((R)-4-Phosphopantothenoyl)-L-cysteine + AMP + H+ + Diphosphate  (cytoplasm)
   Genes: HPNQ367_RS07385

7. Phosphopantothenoylcysteine Decarboxylase, EC 4.1.1.36
   N-((R)-4-Phosphopantothenoyl)-L-cysteine + H+ -> CO2 + Pantetheine 4-phosphate  (cytoplasm)
   Genes: HPNQ367_RS07385 and HPNQ367_RS07385

8. Phosphopantetheine Adenylyltransferase (Ec 2.7.7.3)
   ATP + H+ + Pantetheine 4-phosphate -> Dephospho-CoA + Diphosphate  (cytoplasm)
   Genes: HPNQ367_RS01325

9. Dephospho Coenzyme A Kinase, EC 2.7.1.24
   ATP + Dephospho-CoA -> ADP + CoA + H+  (cytoplasm)
   Genes: WP_000601339.1 or HPNQ367_RS07335

10. ATP:Pantothenate 4-Phosphotransferase, EC 2.7.1.33
   ATP + pantetheine <-> ADP + H+ + Pantetheine 4-phosphate  (cytoplasm)
   Genes: WP_025446915.1 or WP_033607773.1

11. (R)-4-Phosphopantothenate:L-Cysteine Ligase Ec:6.3.2.5
   D-4-Phosphopantothenate + CTP + L-cysteine -> N-((R)-4-Phosphopantothenoyl)-L-cysteine + CMP + H+ + Diphosphate  (cytoplasm)
   Genes: HPNQ367_RS07385

Subsystem: CoA synthesis